One subsystem of Path2Models BMID000000142322, a genome-scale metabolic model of Propionibacterium avidum 44067: 38 reactions and 32 genes.
The model assigns no subsystems; reactions are grouped by the KEGG pathway of their KEGG reaction, so a group may be only a fragment of its pathway. Arrows are two-way because the pipeline did not curate directions.

- H2O + heme b + Farnesyl diphosphate <=> diphosphate(3-) + ferroheme o in the intracellular. protoheme IX farnesyltransferase (EC 2.5.1.-), encoded by PALO_RS03200 [PALO_03175].
- ferroheme o <=> heme a in the intracellular. R07412, encoded by PALO_RS03210 [PALO_03185] or PALO_RS07595 [PALO_07570].
- ATP + L-glutamate + tRNA(Glu) <=> diphosphate(3-) + AMP + L-glutamyl-tRNA(Glu) in the intracellular. L-glutamate:tRNA(Glu) ligase (AMP-forming) (EC 6.1.1.17, 6.1.1.24), encoded by gltX [PALO_01660] or gluQRS [PALO_04155].
- H(+) + NADPH + L-glutamyl-tRNA(Glu) <=> (S)-4-amino-5-oxopentanoic acid zwitterion + NADP(+) + tRNA(Glu) in the intracellular. L-glutamate-semialdehyde: NADP+ oxidoreductase(L-glutamyl-tRNA(Glu)-forming) (EC 1.2.1.70), encoded by PALO_RS09070 [PALO_09025].
- 5-aminolevulinate <=> (S)-4-amino-5-oxopentanoic acid zwitterion in the intracellular. (S)-4-Amino-5-oxopentanoate 4,5-aminomutase (EC 5.4.3.8), encoded by hemL [PALO_09055].
- H(+) + cobalt-precorrin-6A + NADPH <=> NADP(+) + cobalt-dihydro-precorrin 6 in the intracellular. R05812 (EC 1.3.1.54), encoded by PALO_RS08495 [PALO_08445].
- H(+) + H(+) + precorrin-6A + NADPH <=> NADP(+) + precorrin-6B in the intracellular. precorrin-6Y:NADP+ oxidoreductase (EC 1.3.1.54), encoded by PALO_RS08495 [PALO_08445].
- 2 H(+) + CO(2) + precorrin-8X(7-) + 2 S-adenosyl-L-homocysteine <=> 2 S-adenosyl-L-methionine + precorrin-6B in the intracellular. S-Adenosyl-L-methionine:1-precorrin-6Y C5,15-methyltransferase (C-12-decarboxylating) (EC 2.1.1.132), encoded by cbiT [PALO_08465].
- 2 CO(2) + 2 5'-deoxyadenosine + protoporphyrinogen(2-) + 2 L-methionine zwitterion <=> 2 S-adenosyl-L-methionine + coproporphyrinogen III(4-) in the intracellular. coproporphyrinogen-III:S-adenosyl-L-methionine oxidoreductase(decarboxylating) (EC 1.3.99.22), encoded by hemW [PALO_06495].
- H(+) + 2 S-adenosyl-L-homocysteine + dihydrosirohydrochlorin <=> 2 S-adenosyl-L-methionine + uroporphyrinogen III(8-) in the intracellular. S-adenosyl-L-methionine:uroporphyrin-III C-methyltransferase (EC 2.1.1.107), encoded by cobA [PALO_08450] or PALO_RS09005 [PALO_08955].
- H(+) + S-adenosyl-L-homocysteine + cobalt-factor III <=> S-adenosyl-L-methionine + cobalt-sirohydrochlorin in the intracellular. S-adenosyl-L-methionine:cobalt-factor-II C20-methyltransferase (EC 2.1.1.151), encoded by cobI [PALO_08520].
- H(+) + S-adenosyl-L-homocysteine + cobalt-precorrin 5 <=> S-adenosyl-L-methionine + cobalt-precorrin 4 in the intracellular. cobalt-precorrin-4 methyltransferase (EC 2.1.1.133), encoded by cobM [PALO_08515].
- H(+) + precorrin-3A(7-) + S-adenosyl-L-homocysteine <=> S-adenosyl-L-methionine + dihydrosirohydrochlorin in the intracellular. S-adenosyl-L-methionine:precorrin-4 C20-methyltransferase (EC 2.1.1.130), encoded by cobI [PALO_08520].
- H(+) + precorrin-5(8-) + S-adenosyl-L-homocysteine <=> precorrin-4(8-) + S-adenosyl-L-methionine in the intracellular. S-adenosyl-L-methionine:precorrin-4 C11 methyltransferase (EC 2.1.1.133), encoded by cobM [PALO_08515].
- 2 H(+) + precorrin-6A + S-adenosyl-L-homocysteine + acetate <=> precorrin-5(8-) + S-adenosyl-L-methionine + H2O in the intracellular. R05219 (EC 2.1.1.152), encoded by cobF [PALO_01390].
- 4 H(+) + uroporphyrinogen III(8-) <=> 4 CO(2) + coproporphyrinogen III(4-) in the intracellular. Uroporphyrinogen-III carboxy-lyase (EC 4.1.1.37), encoded by hemE [PALO_09030].
- 4 H(+) + uroporphyrinogen I <=> 4 CO(2) + coproporphyrinogen I in the intracellular. Uroporphyrinogen I carboxy-lyase (EC 4.1.1.37), encoded by hemE [PALO_09030].
- 2 H(+) + dioxygen + coproporphyrinogen III(4-) <=> 2 CO(2) + 2 H2O + protoporphyrinogen(2-) in the intracellular. Coproporphyrinogen:oxygen oxidoreductase(decarboxylating) (EC 1.3.3.3), encoded by hemW [PALO_06495].
- 3 hydrogen peroxide + Protoporphyrin <=> protoporphyrinogen(2-) + 3 dioxygen in the intracellular. protoporphyrinogen-IX:oxygen oxidoreductase (EC 1.3.3.4), encoded by hemG [PALO_00600] or PALO_RS09080 [PALO_09035].
- 4 H(+) + 4 Fe(2+) + dioxygen <=> 4 Fe(3+) + 2 H2O in the intracellular. Fe(II):oxygen oxidoreductase (EC 1.16.3.1), encoded by PALO_RS11215 [PALO_11205].
- Protoporphyrin + 3 Menaquinol <=> protoporphyrinogen(2-) + 3 Menaquinone in the intracellular. protoporphyrinogen IX:menaquinone oxidoreductase (EC 1.3.5.3), encoded by hemG [PALO_00600] or PALO_RS09080 [PALO_09035].
- H2O + uroporphyrinogen III(8-) <=> preuroporphyrinogen(8-) in the intracellular. Hydroxymethylbilane hydro-lyase(cyclizing) (EC 4.2.1.75), encoded by PALO_RS09005 [PALO_08955] or PALO_RS09090 [PALO_09045].
- H2O + 4 porphobilinogen(1-) <=> 4 NH4(+) + preuroporphyrinogen(8-) in the intracellular. porphobilinogen:(4-[2-carboxyethyl]-3-[carboxymethyl]pyrrol-2-yl)methyltransferase (hydrolysing) (EC 2.5.1.61, 4.2.1.24, 4.3.1.8), encoded by hemC [PALO_09040].
- 2 H(+) + heme b <=> Fe(2+) + Protoporphyrin in the intracellular. protoheme ferro-lyase (protoporphyrin-forming) (EC 4.99.1.1), encoded by hemQ [PALO_09020].
- H2O + ATP + Mg(2+) + Protoporphyrin <=> 3 H(+) + ADP + phosphate + Mg-protoporphyrin in the intracellular. Magnesium-protoporphyrin IX chelatase (EC 6.6.1.1), encoded by PALO_RS10135 [PALO_10100] or PALO_RS10140 [PALO_10105].
- H(+) + 2 H2O + porphobilinogen(1-) <=> 2 5-aminolevulinate in the intracellular. 5-aminolevulinate hydro-lyase (adding 5-aminolevulinate and cyclizing; porphobilinogen-forming) (EC 4.2.1.24), encoded by hemB [PALO_09050].
- H(+) + precorrin-8X(7-) <=> hydrogenobyrinate in the intracellular. Precorrin 8X 11,12-methylmutase (EC 5.4.1.2), encoded by PALO_RS08545 [PALO_08495].
- 2 H2O + 2 ATP + 2 L-glutamine zwitterion + hydrogenobyrinate <=> 2 H(+) + 2 ADP + 2 L-glutamate + 2 phosphate + hydrogenobyrinate a,c-diamide in the intracellular. R05224 (EC 6.3.5.9), encoded by cobBC [PALO_08455].
- 2 H(+) + 2 ADP + 2 L-glutamate + 2 phosphate + cob(II)yrinic acid a,c diamide(4-) <=> cob(II)yrinate(6-) + 2 H2O + 2 ATP + 2 L-glutamine zwitterion in the intracellular. cobyrinate:L-glutamine amido-ligase (ADP-forming) (EC 6.3.5.11), encoded by cobBC [PALO_08455].
- cob(II)yrinate(6-) <=> cobalt-precorrin-8X in the intracellular. R05814 (EC 5.4.1.2), encoded by PALO_RS08545 [PALO_08495].
- 4 H(+) + 4 ADP + adenosylcobyrate + 4 L-glutamate + 4 phosphate <=> adenosylcob(III)yrinate a,c-diamide + 4 H2O + 4 ATP + 4 L-glutamine zwitterion in the intracellular. R05225 (EC 6.3.5.10), encoded by PALO_RS08575 [PALO_08525].
- H(+) + ATP + Cob(I)yrinate a,c diamide <=> adenosylcob(III)yrinate a,c-diamide + triphosphate(4-) in the intracellular. ATP:cob(I)yrinic acid-a,c-diamide Cobeta-adenosyltransferase (EC 2.5.1.17), encoded by cobO [PALO_08460].
- H(+) + cob(I)inamide + ATP <=> triphosphate(4-) + adenosylcobinamide in the intracellular. ATP:cobinamide Cobeta-adenosyltransferase (EC 2.5.1.17), encoded by cobO [PALO_08460].
- H(+) + adenosylcobinamide + ADP + phosphate <=> (2R)-2-hydroxypropylammonium + ATP + adenosylcobyrate in the intracellular. adenosylcobyric acid:(R)-1-aminopropan-2-ol ligase (ADP-forming) (EC 6.3.1.10), encoded by cbiB [PALO_08530].
- H(+) + ADP + adenosylcobinamide phosphate(1-) + phosphate <=> (R)-1-ammoniopropan-2-yl phosphate(1-) + ATP + adenosylcobyrate in the intracellular. adenosylcobyric acid:(R)-1-aminopropan-2-yl phosphate ligase (EC 6.3.1.10), encoded by cbiB [PALO_08530].
- H2O + adenosylcobinamide <=> (2R)-2-hydroxypropylammonium + adenosylcobyrate in the intracellular. adenosylcobinamide amidohydrolase (EC 3.5.1.90), encoded by cbiB [PALO_08530].
- H2O + ATP + Co(2+) + hydrogenobyrinate a,c-diamide <=> 3 H(+) + ADP + phosphate + cob(II)yrinic acid a,c diamide(4-) in the intracellular. hydrogenobyrinic-acid-a,c-diamide:cobalt cobalt-ligase (ADP-forming) (EC 6.6.1.2), encoded by PALO_RS10130 [PALO_10095].
- H(+) + GMP(3-) + adenosylcobalamin <=> adenosylcobinamide-GDP + alpha-ribazole in the intracellular. R05223 (EC 2.7.8.26), encoded by PALO_RS08485 [PALO_08435].

Subsystem: Porphyrin and chlorophyll metabolism